One subsystem of bg11-EX_photon_e:127.48-EX_fe2_e:6.61eminus05-EX_fe3_e:6.02eminus05-deletion_IsiA_28h_mv_30Context_Model (extrevaro/e-merlin), a genome-scale metabolic model of an organism or community that the file does not name: 1 reaction.
The model file names no subsystems; reactions are grouped by the subsystem or pathway that their identifiers have in BiGG, VMH, KEGG or MetaCyc, so a group may be only a fragment of its pathway.

Boundary reactions, cytosol, both ways: N1-(alpha-D-ribosyl)-5,6-dimethylbenzimidazole.

Subsystem: Intracellular source/sink